# Cyanoamino acid metabolism - Bartonella sp. JB15
KEGG pathway bart00460
Organism: Bartonella sp. JB15 (Prokaryotes > Bacteria > Alphaproteobacteria > Bartonella)
Derived from the reference map by orthology, which does not show that the pathway is active here.
Class: Metabolism > Metabolism of other amino acids

[Reactions]
- L-Asparagine => L-Aspartate. L-Asparagine + H2O <=> L-Aspartate + Ammonia (R00485, EC 3.5.1.1). Catalysed by L-asparaginase: BJB15x_000190.
- Glycine <=> L-Serine. 5,10-Methylenetetrahydrofolate + Glycine + H2O <=> Tetrahydrofolate + L-Serine (R00945, EC 2.1.2.1). Catalysed by glycine hydroxymethyltransferase: BJB15x_006810.
